KBase model GCF_000260985.4, a genome-scale metabolic model of Methylophaga nitratireducenticrescens: subsystems with one or two reactions
The model file names no subsystems; reactions are grouped by the subsystem or pathway that their identifiers have in BiGG, VMH, KEGG or MetaCyc, so a group may be only a fragment of its pathway.

1. Isochorismate pyruvate-hydrolase, EC 3.3.2.1
   H2O + Isochorismate -> Pyruvate + 2,3-Dihydroxy-2,3-dihydrobenzoate  (cytosol)
   Genes: Q7A_RS11415 and Q7A_RS04220
Subsystem: Biosynthesis of siderophore group nonribosomal peptides

1. Sulfate adenyltransferase
   H2O + ATP + GTP + Sulfate <-> Phosphate + PPi + GDP + H+ + APS  (cytosol)
   Genes: Q7A_RS04690 and Q7A_RS04695
2. O3-acetyl-L-serine:thiosulfate 2-amino-2-carboxyethyltransferase (reducing, L-cysteine-forming), EC 2.5.1.47, 2.5.1.49
   H2S2O3 + O-Acetyl-L-serine + trdrd -> Acetate + H+ + Sulfite + L-Cysteine + trdox  (cytosol)
   Genes: Q7A_RS15050
Subsystem: Cysteine Metabolism

1. Lactose galactohydrolase, EC 3.2.1.108, 3.2.1.23
   H2O + LACT <-> D-Glucose + Galactose  (cytosol)
   Genes: Q7A_RS13130
2. Amylomaltase (maltohexaose), EC 2.4.1.25
   Maltose + Maltohexaose <-> D-Glucose + Maltoheptaose  (cytosol)
   Genes: Q7A_RS11255
Subsystem: Alternate Carbon Metabolism

1. D-arabinose-5-phosphate aldose-ketose-isomerase, EC 5.3.1.13
   D-Arabinose5-phosphate <-> D-Ribulose5-phosphate  (cytosol)
   Genes: Q7A_RS03775
Subsystem: superpathway of (Kdo)2-lipid A biosynthesis

1. diphosphate phosphohydrolase, EC 3.6.1.1
   H2O + PPi -> 2 Phosphate + H+  (cytosol)
   Genes: Q7A_RS10965
Subsystem: (aminomethyl)phosphonate degradation

1. heptosyltransferase I (LPS core synthesis), EC 2.4.-.-
   3 H+ + kdo2-lipid a + ADP-L-glycero-D-manno-heptose <-> ADP + heptosyl-kdo2-lipidA  (cytosol)
   Genes: Q7A_RS14770
2. heptosyltransferase II (LPS core synthesis), EC 2.-.-.-
   ADP-L-glycero-D-manno-heptose + heptosyl-kdo2-lipidA <-> ADP + heptosyl-heptosyl-kdo2-lipidA  (cytosol)
   Genes: Q7A_RS14555 and Q7A_RS14650
Subsystem: Lipid A-core biosynthesis (E. coli K-12)

1. ATP:acetate phosphotransferase, EC 2.7.2.1, 2.7.2.15
   ATP + Acetate <-> ADP + Acetylphosphate  (cytosol)
   Genes: Q7A_RS05180
Subsystem: Taurine and hypotaurine metabolism

1. H2Ot5
   H2O [cytosol] -> H2O [extracellular space]
2. GLUt2
   L-Glutamate [extracellular space] + H+ [extracellular space] <-> L-Glutamate [cytosol] + H+ [cytosol]
   Genes: Q7A_RS10760
Subsystem: Transport, Vacuolar

1. 1D-myo-Inositol 1-phosphate phosphohydrolase, EC 3.1.3.25
   H2O + Inositol 1-phosphate -> Phosphate + L-Inositol  (cytosol)
   Genes: Q7A_RS14635 and Q7A_RS06615
2. 1D-myo-Inositol 4-phosphate phosphohydrolase, EC 3.1.3.25
   H2O + Inositol 4-phosphate -> Phosphate + L-Inositol  (cytosol)
   Genes: Q7A_RS14635 and Q7A_RS06615
Subsystem: Inositol phosphate metabolism

1. dihydroorotic acid (menaquinone-8), EC 1.3.3.1
   S-Dihydroorotate + Menaquinone 8 -> Orotate + Menaquinol 8  (cytosol)
   Genes: Q7A_RS02560 and Q7A_RS02130
Subsystem: Purine and Pyrimidine Biosynthesis

1. UDP-N-acetyl-D-mannosamine:N-acetyl-beta-D-glucosaminyldiphosphoundecaprenol beta-1,4-N-acetylmannosaminyltransferase, EC 2.4.1.187
   UDP-N-acetyl-D-mannosamine + Undecaprenyl diphospho N-acetyl-glucosamine <-> UDP + N-Acetyl-beta-D-mannosaminyl-1,4-N-acetyl-D- glucosaminyldiphosphoundecaprenol  (cytosol)
   Genes: Q7A_RS07015
Subsystem: poly(ribitol phosphate) wall teichoic acid biosynthesis I (B. subtilis)

1. (5-Glutamyl)-peptide:amino-acid 5-glutamyltransferase, EC 2.3.2.2
   L-Glutamate + L-3-Cyanoalanine <-> H2O + gamma-Glutamyl-beta-cyanoalanine  (cytosol)
   Genes: Q7A_RS05995
Subsystem: Cyanoamino acid metabolism

1. trans-hexaprenyltranstransferase, EC 2.5.1.-, 2.5.1.30
   Isopentenyldiphosphate + all-trans-Hexaprenyl diphosphate -> PPi + H+ + all-trans-Heptaprenyl diphosphate  (cytosol)
   Genes: Q7A_RS02725
Subsystem: Teichoic acid biosynthesis

1. acyl-CoA:sn-glycerol-3-phosphate 1-O-acyltransferase, EC 2.3.1.15
   Glycerol-3-phosphate + strcoa -> CoA + 1-octadecanoyl-sn-glycerol 3-phosphate  (cytosol)
   Genes: Q7A_RS01580 and Q7A_RS09830
Subsystem: superpathway of phospholipid biosynthesis I (bacteria)

1. Undecaprenyl-diphospho-N-acetylmuramoyl-(N-acetylglucosamine)-, EC 6.3.1.2
   ATP + NH3 + Undecaprenyl-diphospho-N-acetylmuramoyl-(N-acetylglucosamine)-L-alanyl-D-glutamyl-L-lysyl-D-alanyl-D-alanine -> ADP + Phosphate + H+ + Undecaprenyl-diphospho-N-acetylmuramoyl-(N-acetylglucosamine)-L-alanyl-D-glutaminyl-L-lysyl-D-alanyl-D-alanine  (cytosol)
   Genes: Q7A_RS06285
Subsystem: Peptidoglycan Metabolism

1. UTP:alpha-D-glucose-1-phosphate uridylyltransferase, EC 2.7.7.9
   UTP + Glucose-1-phosphate <-> PPi + UDP-glucose  (cytosol)
   Genes: Q7A_RS06800 and Q7A_RS06785
Subsystem: Pentose and glucuronate interconversions

1. Superoxide:superoxide oxidoreductase, EC 1.15.1.1
   2 H+ + 2 O2- -> O2 + H2O2  (cytosol)
   Genes: Q7A_RS09940 or Q7A_RS12875
Subsystem: superoxide radicals degradation

1. GTP 7,8-8,9-dihydrolase, EC 3.5.4.16
   H2O + GTP -> Formate + H+ + 7,8-Dihydroneopterin 3'-triphosphate  (cytosol)
   Genes: Q7A_RS05705
2. 1,4-dihydroxy-2-naphthoate octaprenyltransferase, EC 2.5.1.74
   1-4-Dihydroxy-2-naphthoate + Farnesylfarnesylgeraniol -> CO2 + PPi + 2-Demethylmenaquinol 8  (cytosol)
Subsystem: superpathway of chorismate metabolism

1. FAD-dependent malate dehydrogenase, EC 1.1.5.4, 1.1.99.16
   L-Malate + Ubiquinone-8 -> Oxaloacetate + Ubiquinol-8  (cytosol)
   Genes: Q7A_RS10870
Subsystem: TCA cycle VII (acetate-producers)

1. 6-Amino-2-oxohexanoate cyclation
   2-Oxo-6-aminocaproate -> H2O + H+ + delta1-Piperideine-2-carboxylate  (cytosol)
2. L-Lysine 2,3-aminomutase, EC 5.4.3.2
   L-Lysine <-> L-beta-Lysine  (cytosol)
   Genes: Q7A_RS12445
Subsystem: Lysine degradation

1. NADH dehydrogenase (ubiquinone-8 & 3.5 protons), EC 1.6.5.3
   NADH [cytosol] + 4.5 H+ [cytosol] + Ubiquinone-8 [cytosol] <-> NAD [cytosol] + 3.5 H+ [extracellular space] + Ubiquinol-8 [cytosol]
   Genes: Q7A_RS12685 and Q7A_RS12680 and Q7A_RS05200 and Q7A_RS12720 and Q7A_RS12700 and Q7A_RS12675 and Q7A_RS12730 and Q7A_RS12735 and Q7A_RS12670 and Q7A_RS12705 and Q7A_RS12695 and Q7A_RS12715 and Q7A_RS12710 and Q7A_RS12690 and Q7A_RS12725
Subsystem: Oxidoreduction of electron transfer metabolites

1. Farnesyl diphosphate:Isopentenyl diphosphate farnesyl cistransferase, EC 2.5.1.-
   Isopentenyldiphosphate + Farnesyldiphosphate -> PPi + H+ + trans,trans,cis-Geranylgeranyl diphosphate  (cytosol)
   Genes: Q7A_RS05520
Subsystem: rubber biosynthesis

1. Phosphoenolpyruvate:glycerone phosphotransferase, EC 2.7.1.121
   Phosphoenolpyruvate + Glycerone <-> Pyruvate + Glycerone-phosphate  (cytosol)
   Genes: Q7A_RS14845 or Q7A_RS14855
Subsystem: glycerol degradation V

1. UDP-N-acetylmuramate:L-alanine ligase (ADP-forming), EC 6.3.2.8
   ATP + L-Alanine + UDP-MurNAc -> ADP + Phosphate + H+ + UDP-N-acetylmuramoyl-L-alanine  (cytosol)
   Genes: Q7A_RS04935
2. UDP-N-acetylmuramoyl-L-alanine:D-glutamate ligase(ADP-forming), EC 6.3.2.9
   ATP + D-Glutamate + UDP-N-acetylmuramoyl-L-alanine -> ADP + Phosphate + H+ + UDP-N-acetylmuramoyl-L-alanyl-D-glutamate  (cytosol)
   Genes: Q7A_RS04920
Subsystem: D-Glutamine and D-glutamate metabolism

1. rxn11040, EC 1.1.1.343, 1.1.1.44
   NAD + 6-Phospho-D-gluconate <-> NADH + CO2 + D-Ribulose5-phosphate  (cytosol)
   Genes: Q7A_RS03675
Subsystem: heterolactic fermentation

1. F(1)-ATPase, EC 3.6.3.14, 7.1.2.2
   ADP [cytosol] + Phosphate [cytosol] + 4 H+ [extracellular space] <-> H2O [cytosol] + ATP [cytosol] + 3 H+ [cytosol]
   Genes: Q7A_RS01025 and Q7A_RS01040 and Q7A_RS01035 and Q7A_RS01030 and Q7A_RS01020
Subsystem: ATP biosynthesis

1. S-adenosyl-L-methionine:uroporphyrinogen-III C-methyltransferase, EC 2.1.1.107
   S-Adenosyl-L-methionine + UroporphyrinogenIII <-> S-Adenosyl-homocysteine + H+ + Precorrin 1  (cytosol)
   Genes: Q7A_RS07450
2. S-adenosyl-L-methionine:precorrin-1 C-methyltransferase, EC 2.1.1.107
   S-Adenosyl-L-methionine + Precorrin 1 <-> S-Adenosyl-homocysteine + Precorrin 2  (cytosol)
   Genes: Q7A_RS07450
Subsystem: adenosylcobalamin biosynthesis II (aerobic)

1. Acetoacetate:CoA ligase (AMP-forming), EC 6.2.1.16
   ATP + CoA + Acetoacetate -> PPi + AMP + H+ + Acetoacetyl-CoA  (cytosol)
   Genes: Q7A_RS10685 and Q7A_RS09670
Subsystem: Butanoate metabolism

1. D-lactate dehydrogenase, EC 1.1.-.-, 1.1.2.4, 1.1.5.-
   D-Lactate + Ubiquinone-8 -> Pyruvate + Ubiquinol-8  (cytosol)
   Genes: Q7A_RS10005
Subsystem: superpathway of methylglyoxal degradation

1. dihydronicotinamide adenine dinucleotide-coenzyme Q reductase, EC 1.6.5.2, 1.6.5.3, 1.6.5.9
   NADH + H+ + Ubiquinone-8 -> NAD + Ubiquinol-8  (cytosol)
   Genes: Q7A_RS04120 and Q7A_RS01470
2. fumarate reductase complex (i.e. FRD, involved in anaerobic respiration, repressed in aerobic respiration), EC 1.3.5.1, 1.3.99.1
   Succinate + Ubiquinone-8 <-> Fumarate + Ubiquinol-8  (cytosol)
   Genes: Q7A_RS07615 or (Q7A_RS07615 and Q7A_RS07620)
Subsystem: aerobic respiration I (cytochrome c)

1. geranylgeranyl-diphosphate:isopentenyl-diphosphate transtransferase, EC 2.5.1.81
   Isopentenyldiphosphate + Geranylgeranyl diphosphate -> PPi + H+ + pendp  (cytosol)
   Genes: Q7A_RS02725
Subsystem: ophiobolin F biosynthesis

1. 4-hydroxy-2-oxopentanoate pyruvate-lyase (acetaldehyde-forming), EC 4.1.3.39
   Pyruvate + Acetaldehyde <-> 4-Hydroxy-2-oxovalerate  (cytosol)
   Genes: Q7A_RS05360
2. L-Phenylalanine:2-oxoglutarate aminotransferase, EC 2.6.1.1, 2.6.1.5, 2.6.1.57
   2-Oxoglutarate + L-Phenylalanine <-> L-Glutamate + Phenylpyruvate  (cytosol)
   Genes: Q7A_RS06485 and Q7A_RS03225
Subsystem: Phenylalanine metabolism

1. PPTT, EC 2.5.1.-, 2.5.1.33
   Isopentenyldiphosphate + pendp -> PPi + H+ + all-trans-Hexaprenyl diphosphate  (cytosol)
   Genes: Q7A_RS02725
Subsystem: Quinone Biosynthesis

1. phosphate transport in/out via three Na+ symporter, EC 2.A.58.-.-
   Phosphate [extracellular space] + 3 Na+ [extracellular space] <-> Phosphate [cytosol] + 3 Na+ [cytosol]
   Genes: Q7A_RS01355
2. calcium transport in/out via proton antiporter, EC 2.A.19.-.-
   Ca2+ [extracellular space] + H+ [cytosol] -> Ca2+ [cytosol] + H+ [extracellular space]
Subsystem: Transport, extracellular

1. acyl-coenzyme A ligase, EC 6.2.1.3
   ATP + CoA + ocdca -> PPi + AMP + H+ + strcoa  (cytosol)
   Genes: Q7A_RS10685 and Q7A_RS09670
2. acyl-coenzyme A ligase, EC 6.2.1.3
   ATP + CoA + Myristic acid -> PPi + AMP + H+ + Myristoyl-CoA  (cytosol)
   Genes: Q7A_RS10685 and Q7A_RS09670
Subsystem: long-chain fatty acid activation

1. Succinate:(acceptor) oxidoreductase, EC 1.3.99.1
   Fumarate + FADH2 -> FAD + Succinate + H+  (cytosol)
   Genes: Q7A_RS07615 and Q7A_RS07620
Subsystem: Carbon fixation pathways in prokaryotes

1. potassium transport out via proton antiport, EC 2.A.37.-.-
   H+ [extracellular space] + K+ [cytosol] <-> H+ [cytosol] + K+ [extracellular space]
   Genes: Q7A_RS00340 or (Q7A_RS08615 and Q7A_RS01195)
Subsystem: Channel-type facilitator

1. adenylate kinase (Inorganic triphosphate)
   AMP + Triphosphate <-> ADP + PPi  (cytosol)
   Genes: Q7A_RS13250
Subsystem: Nucleotide Metabolism

1. 4-Nitrophenyl phosphate phosphohydrolase, EC 3.1.3.1, 3.1.3.2, 3.1.3.41
   H2O + 4-Nitrophenyl phosphate -> Phosphate + PNP  (cytosol)
   Genes: Q7A_RS08980 and Q7A_RS07975
Subsystem: Aminobenzoate degradation

1. (S)-dihydroorotate:quinone oxidoreductase, EC 1.3.3.1, 1.3.5.2
   S-Dihydroorotate + Ubiquinone-8 -> Orotate + Ubiquinol-8  (cytosol)
   Genes: Q7A_RS02560 and Q7A_RS02130
Subsystem: superpathway of histidine, purine, and pyrimidine biosynthesis

1. (S)-3-Hydroxybutanoyl-CoA hydro-lyase, EC 4.2.1.-, 4.2.1.17, 4.2.1.55
   (S)-3-Hydroxybutyryl-CoA <-> H2O + Crotonyl-CoA  (cytosol)
   Genes: Q7A_RS03975
Subsystem: Fatty Acid Degradation

1. Potassium uptake, EC 1.A.1.-.-
   K+ [extracellular space] <-> K+ [cytosol]
   Genes: Q7A_RS05905 and Q7A_RS02565 and Q7A_RS08410 and Q7A_RS02395
Subsystem: Transport, Outer Membrane Porin

1. Ferredoxin:NADP+ oxidoreductase, EC 1.18.1.2
   NADP + H+ + Reducedferredoxin <-> NADPH + Oxidizedferredoxin  (cytosol)
   Genes: Q7A_RS05775 or Q7A_RS09610
Subsystem: Respiration

1. D-glucose-6-phosphate:NADP+ 1-oxidoreductase, EC 1.1.1.363, 1.1.1.49
   NADP + D-glucose-6-phosphate <-> NADPH + H+ + 6-phospho-D-glucono-1-5-lactone  (cytosol)
   Genes: Q7A_RS12990
Subsystem: pentose phosphate pathway (oxidative branch) I

1. cellobiose transport via PEP:Pyr PTS
   Phosphoenolpyruvate [cytosol] + CELB [extracellular space] <-> Pyruvate [cytosol] + cellobiose 6-phoshate [cytosol]
   Genes: Q7A_RS08710 and Q7A_RS10285
Subsystem: Transport, periplasmatic

1. fatty-acid--CoA ligase (octadecenoate)
   ATP + CoA + octadecenoate -> PPi + AMP + Octadecenoyl-CoA  (cytosol)
   Genes: Q7A_RS10685 and Q7A_RS09670
Subsystem: Fatty acid activation

1. D-Glyceraldehyde:NAD+ oxidoreductase, EC 1.2.1.3
   H2O + NAD + D-Glyceraldehyde -> NADH + 2 H+ + Glycerate  (cytosol)
   Genes: Q7A_RS01955 and Q7A_RS09225
2. ATP:glycerol 3-phosphotransferase, EC 2.7.1.30
   ATP + Glycerol -> ADP + H+ + Glycerol-3-phosphate  (cytosol)
Subsystem: Glycerolipid metabolism

1. (S)-3-methyl-2-oxopentanoate:NAD+ 2-oxidoreductase (CoA-methylbutanoylating), EC 1.2.1.-, 1.2.1.25
   NAD + CoA + 3MOP -> NADH + CO2 + 2-Methylbutyryl-CoA  (cytosol)
Subsystem: L-isoleucine degradation I

1. 3-isopropylmalate dehydrogenase
   NAD + 2-Isopropylmalate -> NADH + CO2 + 4MOP  (cytosol)
Subsystem: Valine, leucine, and isoleucine metabolism

1. b-ketoacyl synthetase (n-C14:0)
   12 NADPH + Acetyl-CoA + 17 H+ + 6 Malonyl-CoA -> 5 H2O + 12 NADP + 7 CoA + 6 CO2 + Myristic acid  (cytosol)
Subsystem: Lipids

1. 4-methyl-2-oxopentanoate:NAD+ oxidoreductase (CoA-mehtylpropanoylating), EC 1.2.1.25
   NAD + CoA + 4MOP -> NADH + CO2 + Isovaleryl-CoA  (cytosol)
Subsystem: L-leucine degradation I

1. L-Aspartate-4-semialdehyde hydro-lyase (adding pyruvate and cyclizing), EC 4.2.1.52
   Pyruvate + L-Aspartate4-semialdehyde -> 2 H2O + H+ + Dihydrodipicolinate  (cytosol)
Subsystem: L-lysine biosynthesis I

1. diaminopimelate dehydrogenase
   NADPH + NH3 + 2 H+ + tetrahydrodipicolinate -> NADP + meso-2,6-Diaminopimelate  (cytosol)
Subsystem: Threonine and Lysine Metabolism

1. Fatty acid biosynthesis (n-C18:0)
   16 NADPH + 15 H+ + Acetoacetyl-ACP + 7 Malonyl-acyl-carrierprotein- -> 8 H2O + 16 NADP + 7 CO2 + 7 ACP + Octadecanoyl-ACP  (cytosol)
Subsystem: Fatty acid synthesis